One subsystem of 1496.3066.PATRIC.KEGGprot.bhi (csbl/cdifficile_diet_interactions), a genome-scale metabolic model of an organism or community that the file does not name: 6 reactions and 3 genes.
The model file names no subsystems; reactions are grouped by the subsystem or pathway that their identifiers have in BiGG, VMH, KEGG or MetaCyc, so a group may be only a fragment of its pathway.
Gene identifiers with a prefix, such as cdc:CD196_2070, appear to be sequence matches in KEGG and can belong to other species.

1. (S)-Methylmalonate semialdehyde:NAD+ oxidoreductase, EC 1.2.1.3
   3-Oxo-2-methylpropanoate + H2O + NAD <-> Methylmalonate + NADH + 2 H+  (cytosol)
   Genes: cdc:CD196_2070

2. Isovaleryl-Coa Dehydrogenase, EC 1.3.8.4, 1.3.99.10, 1.3.99.3
   Isovaleryl-CoA + FAD <-> Dimethylacryloyl-CoA + FADH2  (cytosol)
   Genes: psyt:DSAG12_01122

3. 3-methyl-2-oxobutanoate dehydrogenase, 4-Methyl-2-oxopentanoate transforming, EC 1.2.4.4
   4MOP + TPP + H+ <-> 3-Methyl-1-hydroxybutyl-TPP + CO2  (cytosol)
   Genes: vbs:EGM51_15505

4. 3-methyl-2-oxobutanoate dehydrogenase, 3-Methyl-2-oxopentanoate transforming, EC 1.2.4.4
   TPP + H+ + 3MOP <-> 2-Methyl-1-hydroxybutyl-TPP + CO2  (cytosol)
   Genes: vbs:EGM51_15505

5. 3-methyl-2-oxobutanoate dehydrogenase, 2-Methyl-1-hydroxypropyl-ThPP transforming, EC 1.2.4.4
   2-Methyl-1-hydroxypropyl-TPP + Lipoamide <-> TPP + S-(2-Methylpropionyl)-dihydrolipoamide  (cytosol)
   Genes: vbs:EGM51_15505

6. 3-methyl-2-oxobutanoate dehydrogenase, EC 1.2.4.4
   TPP + H+ + 3-Methyl-2-oxobutanoate <-> CO2 + 2-Methyl-1-hydroxypropyl-TPP  (cytosol)
   Genes: vbs:EGM51_15505

Subsystem: Valine, leucine and isoleucine degradation